Cardiolipin Biosynthesis CL(18:2(9Z,11Z)/18:2(9Z,11Z)/18:1(9Z)/20:4(5Z,8Z,11Z,14Z)) (SMP0656322)

Organism: Rattus norvegicus
Category: Metabolite Pathway / Metabolic
Propagated by homology from SMP02165

Description:
Cardiolipin (CL) is an important component of the inner mitochondrial membrane where it constitutes about 20% of the total lipid composition. It is essential for the optimal function of numerous enzymes that are involved in mitochondrial energy metabolism (Wikipedia). Cardiolipin biosynthesis occurs mainly in the mitochondria, but there also exists an alternative synthesis route for CDP-diacylglycerol that takes place in the endoplasmic reticulum. This second route may supplement this pathway. All membrane-localized enzymes are coloured dark green in the image. First, dihydroxyacetone phosphate (or glycerone phosphate) from glycolysis is used by the cytosolic enzyme glycerol-3-phosphate dehydrogenase [NAD(+)] to synthesize sn-glycerol 3-phosphate. Second, the mitochondrial outer membrane enzyme glycerol-3-phosphate acyltransferase esterifies an acyl-group to the sn-1 position of sn-glycerol 3-phosphate to form 1-acyl-sn-glycerol 3-phosphate (lysophosphatidic acid or LPA). Third, the enzyme 1-acyl-sn-glycerol-3-phosphate acyltransferase converts LPA into phosphatidic acid (PA or 1,2-diacyl-sn-glycerol 3-phosphate) by esterifying an acyl-group to the sn-2 position of the glycerol backbone. PA is then transferred to the inner mitochondrial membrane to continue cardiolipin synthesis. Fourth, magnesium-dependent phosphatidate cytidylyltransferase catalyzes the conversion of PA into CDP-diacylglycerol. Fifth, CDP-diacylglycerol--glycerol-3-phosphate 3-phosphatidyltransferase synthesizes phosphatidylglycerophosphate (PGP). Sixth, phosphatidylglycerophosphatase and protein-tyrosine phosphatase dephosphorylates PGP to form phosphatidylglycerol (PG). Last, cardiolipin synthase catalyzes the synthesis of cardiolipin by transferring a phosphatidyl group from a second CDP-diacylglycerol to PG. It requires a divalent metal cation cofactor.

References:
PMID 15057822, PMID 22673903, PMID 15489334, PMID 15632090